ecHuman-integrated (HanhanXioyoge/ECOMAP): Reactions with no subsystem (part 96 of 108)
Organism: Homo sapiens
26638 reactions and 2328 genes.

21974. MAR01154_EXP_11, EC 1.14.14.1
   6,7-dihydro-5-oxo-LTB4 + H+ + NADPH => 6,7-dihydro-LTB4 + NADP+  (mitochondria)
   Genes: CYP1A1

21975. (reversible), EC 1.14.14.1
   6,7-dihydro-LTB4 + NADP+ => 6,7-dihydro-5-oxo-LTB4 + H+ + NADPH  (mitochondria)
   Genes: CYP1A1

21976. MAR01154_EXP_12, EC 1.14.14.1
   6,7-dihydro-5-oxo-LTB4 + H+ + NADPH => 6,7-dihydro-LTB4 + NADP+  (mitochondria)
   Genes: CYP1A2

21977. (reversible), EC 1.14.14.1
   6,7-dihydro-LTB4 + NADP+ => 6,7-dihydro-5-oxo-LTB4 + H+ + NADPH  (mitochondria)
   Genes: CYP1A2

21978. MAR01154_EXP_13, EC 1.14.14.1
   6,7-dihydro-5-oxo-LTB4 + H+ + NADPH => 6,7-dihydro-LTB4 + NADP+  (mitochondria)
   Genes: CYP4B1

21979. (reversible), EC 1.14.14.1
   6,7-dihydro-LTB4 + NADP+ => 6,7-dihydro-5-oxo-LTB4 + H+ + NADPH  (mitochondria)
   Genes: CYP4B1

21980. MAR01154_EXP_14, EC 1.14.14.1
   6,7-dihydro-5-oxo-LTB4 + H+ + NADPH => 6,7-dihydro-LTB4 + NADP+  (mitochondria)
   Genes: CYP2U1

21981. (reversible), EC 1.14.14.1
   6,7-dihydro-LTB4 + NADP+ => 6,7-dihydro-5-oxo-LTB4 + H+ + NADPH  (mitochondria)
   Genes: CYP2U1

21982. MAR01154_EXP_15, EC 1.14.14.1
   6,7-dihydro-5-oxo-LTB4 + H+ + NADPH => 6,7-dihydro-LTB4 + NADP+  (mitochondria)
   Genes: CYP3A4

21983. (reversible), EC 1.14.14.1
   6,7-dihydro-LTB4 + NADP+ => 6,7-dihydro-5-oxo-LTB4 + H+ + NADPH  (mitochondria)
   Genes: CYP3A4

21984. MAR01154_EXP_16, EC 1.14.14.1
   6,7-dihydro-5-oxo-LTB4 + H+ + NADPH => 6,7-dihydro-LTB4 + NADP+  (mitochondria)
   Genes: CYP3A7

21985. (reversible), EC 1.14.14.1
   6,7-dihydro-LTB4 + NADP+ => 6,7-dihydro-5-oxo-LTB4 + H+ + NADPH  (mitochondria)
   Genes: CYP3A7

21986. MAR01154_EXP_17, EC 1.14.14.1
   6,7-dihydro-5-oxo-LTB4 + H+ + NADPH => 6,7-dihydro-LTB4 + NADP+  (mitochondria)
   Genes: CYP2C19

21987. (reversible), EC 1.14.14.1
   6,7-dihydro-LTB4 + NADP+ => 6,7-dihydro-5-oxo-LTB4 + H+ + NADPH  (mitochondria)
   Genes: CYP2C19

21988. MAR01154_EXP_18, EC 1.14.14.1
   6,7-dihydro-5-oxo-LTB4 + H+ + NADPH => 6,7-dihydro-LTB4 + NADP+  (mitochondria)
   Genes: CYP2S1

21989. (reversible), EC 1.14.14.1
   6,7-dihydro-LTB4 + NADP+ => 6,7-dihydro-5-oxo-LTB4 + H+ + NADPH  (mitochondria)
   Genes: CYP2S1

21990. MAR01154_EXP_19, EC 1.14.14.1
   6,7-dihydro-5-oxo-LTB4 + H+ + NADPH => 6,7-dihydro-LTB4 + NADP+  (mitochondria)
   Genes: CYP4F11

21991. (reversible), EC 1.14.14.1
   6,7-dihydro-LTB4 + NADP+ => 6,7-dihydro-5-oxo-LTB4 + H+ + NADPH  (mitochondria)
   Genes: CYP4F11

21992. MAR01154_EXP_2, EC 1.14.14.1
   6,7-dihydro-5-oxo-LTB4 + H+ + NADPH => 6,7-dihydro-LTB4 + NADP+  (mitochondria)
   Genes: CYP2D6

21993. (reversible), EC 1.14.14.1
   6,7-dihydro-LTB4 + NADP+ => 6,7-dihydro-5-oxo-LTB4 + H+ + NADPH  (mitochondria)
   Genes: CYP2D6

21994. MAR01154_EXP_20, EC 1.14.14.1
   6,7-dihydro-5-oxo-LTB4 + H+ + NADPH => 6,7-dihydro-LTB4 + NADP+  (mitochondria)
   Genes: CYP4Z1

21995. (reversible), EC 1.14.14.1
   6,7-dihydro-LTB4 + NADP+ => 6,7-dihydro-5-oxo-LTB4 + H+ + NADPH  (mitochondria)
   Genes: CYP4Z1

21996. MAR01154_EXP_21, EC 1.14.14.1
   6,7-dihydro-5-oxo-LTB4 + H+ + NADPH => 6,7-dihydro-LTB4 + NADP+  (mitochondria)
   Genes: CYP4F12

21997. (reversible), EC 1.14.14.1
   6,7-dihydro-LTB4 + NADP+ => 6,7-dihydro-5-oxo-LTB4 + H+ + NADPH  (mitochondria)
   Genes: CYP4F12

21998. MAR01154_EXP_22, EC 1.14.14.1
   6,7-dihydro-5-oxo-LTB4 + H+ + NADPH => 6,7-dihydro-LTB4 + NADP+  (mitochondria)
   Genes: CYP4X1

21999. (reversible), EC 1.14.14.1
   6,7-dihydro-LTB4 + NADP+ => 6,7-dihydro-5-oxo-LTB4 + H+ + NADPH  (mitochondria)
   Genes: CYP4X1

22000. MAR01154_EXP_23, EC 1.14.14.1
   6,7-dihydro-5-oxo-LTB4 + H+ + NADPH => 6,7-dihydro-LTB4 + NADP+  (mitochondria)
   Genes: CYP4F8

22001. (reversible), EC 1.14.14.1
   6,7-dihydro-LTB4 + NADP+ => 6,7-dihydro-5-oxo-LTB4 + H+ + NADPH  (mitochondria)
   Genes: CYP4F8

22002. MAR01154_EXP_24, EC 1.14.14.1
   6,7-dihydro-5-oxo-LTB4 + H+ + NADPH => 6,7-dihydro-LTB4 + NADP+  (mitochondria)
   Genes: CYP2B6

22003. (reversible), EC 1.14.14.1
   6,7-dihydro-LTB4 + NADP+ => 6,7-dihydro-5-oxo-LTB4 + H+ + NADPH  (mitochondria)
   Genes: CYP2B6

22004. MAR01154_EXP_25, EC 1.14.14.1
   6,7-dihydro-5-oxo-LTB4 + H+ + NADPH => 6,7-dihydro-LTB4 + NADP+  (mitochondria)
   Genes: CYP2F1

22005. (reversible), EC 1.14.14.1
   6,7-dihydro-LTB4 + NADP+ => 6,7-dihydro-5-oxo-LTB4 + H+ + NADPH  (mitochondria)
   Genes: CYP2F1

22006. MAR01154_EXP_26, EC 1.14.14.1
   6,7-dihydro-5-oxo-LTB4 + H+ + NADPH => 6,7-dihydro-LTB4 + NADP+  (mitochondria)
   Genes: CYP2A13

22007. (reversible), EC 1.14.14.1
   6,7-dihydro-LTB4 + NADP+ => 6,7-dihydro-5-oxo-LTB4 + H+ + NADPH  (mitochondria)
   Genes: CYP2A13

22008. MAR01154_EXP_27, EC 1.14.14.1
   6,7-dihydro-5-oxo-LTB4 + H+ + NADPH => 6,7-dihydro-LTB4 + NADP+  (mitochondria)
   Genes: CYP2A7

22009. (reversible), EC 1.14.14.1
   6,7-dihydro-LTB4 + NADP+ => 6,7-dihydro-5-oxo-LTB4 + H+ + NADPH  (mitochondria)
   Genes: CYP2A7

22010. MAR01154_EXP_28, EC 1.14.14.1
   6,7-dihydro-5-oxo-LTB4 + H+ + NADPH => 6,7-dihydro-LTB4 + NADP+  (mitochondria)
   Genes: CYP2A6

22011. (reversible), EC 1.14.14.1
   6,7-dihydro-LTB4 + NADP+ => 6,7-dihydro-5-oxo-LTB4 + H+ + NADPH  (mitochondria)
   Genes: CYP2A6

22012. MAR01154_EXP_3, EC 1.14.14.1
   6,7-dihydro-5-oxo-LTB4 + H+ + NADPH => 6,7-dihydro-LTB4 + NADP+  (mitochondria)
   Genes: CYP3A5

22013. (reversible), EC 1.14.14.1
   6,7-dihydro-LTB4 + NADP+ => 6,7-dihydro-5-oxo-LTB4 + H+ + NADPH  (mitochondria)
   Genes: CYP3A5

22014. MAR01154_EXP_4, EC 1.14.14.1
   6,7-dihydro-5-oxo-LTB4 + H+ + NADPH => 6,7-dihydro-LTB4 + NADP+  (mitochondria)
   Genes: CYP2C18

22015. (reversible), EC 1.14.14.1
   6,7-dihydro-LTB4 + NADP+ => 6,7-dihydro-5-oxo-LTB4 + H+ + NADPH  (mitochondria)
   Genes: CYP2C18

22016. MAR01154_EXP_5, EC 1.14.14.1
   6,7-dihydro-5-oxo-LTB4 + H+ + NADPH => 6,7-dihydro-LTB4 + NADP+  (mitochondria)
   Genes: CYP2E1

22017. (reversible), EC 1.14.14.1
   6,7-dihydro-LTB4 + NADP+ => 6,7-dihydro-5-oxo-LTB4 + H+ + NADPH  (mitochondria)
   Genes: CYP2E1

22018. MAR01154_EXP_6, EC 1.14.14.1
   6,7-dihydro-5-oxo-LTB4 + H+ + NADPH => 6,7-dihydro-LTB4 + NADP+  (mitochondria)
   Genes: CYP2J2

22019. (reversible), EC 1.14.14.1
   6,7-dihydro-LTB4 + NADP+ => 6,7-dihydro-5-oxo-LTB4 + H+ + NADPH  (mitochondria)
   Genes: CYP2J2

22020. MAR01154_EXP_7, EC 1.14.14.1
   6,7-dihydro-5-oxo-LTB4 + H+ + NADPH => 6,7-dihydro-LTB4 + NADP+  (mitochondria)
   Genes: CYP19A1

22021. (reversible), EC 1.14.14.1
   6,7-dihydro-LTB4 + NADP+ => 6,7-dihydro-5-oxo-LTB4 + H+ + NADPH  (mitochondria)
   Genes: CYP19A1

22022. MAR01154_EXP_8, EC 1.14.14.1
   6,7-dihydro-5-oxo-LTB4 + H+ + NADPH => 6,7-dihydro-LTB4 + NADP+  (mitochondria)
   Genes: CYP1B1

22023. (reversible), EC 1.14.14.1
   6,7-dihydro-LTB4 + NADP+ => 6,7-dihydro-5-oxo-LTB4 + H+ + NADPH  (mitochondria)
   Genes: CYP1B1

22024. MAR01154_EXP_9, EC 1.14.14.1
   6,7-dihydro-5-oxo-LTB4 + H+ + NADPH => 6,7-dihydro-LTB4 + NADP+  (mitochondria)
   Genes: CYP2C9

22025. (reversible), EC 1.14.14.1
   6,7-dihydro-LTB4 + NADP+ => 6,7-dihydro-5-oxo-LTB4 + H+ + NADPH  (mitochondria)
   Genes: CYP2C9

22026. MAR01158_EXP_1, EC 6.2.1.3
   6,7-dihydro-5-oxo-LTB4 + ATP + CoA => 5-oxo-12(R)-hydroxy-eicosa-(8E,10E,14Z)-trienoyl-CoA + AMP + PPi  (mitochondria)
   Genes: ACSL4

22027. MAR01161_EXP_1, EC 1.3.3.6
   5-oxo-12(R)-hydroxy-eicosa-(8E,10E,14Z)-trienoyl-CoA + O2 => 5-oxo-12(R)-hydroxy-eicosa-(2E,8E,10E,14Z)-tetraenoyl-CoA + H2O2  (mitochondria)
   Genes: ACOX3

22028. MAR01163, EC 4.2.1.17
   5-oxo-12(R)-hydroxy-eicosa-(2E,8E,10E,14Z)-tetraenoyl-CoA + H2O => 3(S),12(R)-dihydroxy-5-oxo-eicosa-(8E,10E,14Z)-trienoyl-CoA  (mitochondria)
   Genes: HADHA

22029. MAR01165, EC 1.1.1.35, 1.1.1.211
   3(S),12(R)-dihydroxy-5-oxo-eicosa-(8E,10E,14Z)-trienoyl-CoA + NAD+ => 3,5-dioxo-12(R)-hydroxy-eicosa-(8E,10E,14Z)-trienoyl-CoA + H+ + NADH  (mitochondria)
   Genes: HSD17B10 and HADHA and HADH

22030. MAR01167, EC 2.3.1.16, 1.1.1.211
   3,5-dioxo-12(R)-hydroxy-eicosa-(8E,10E,14Z)-trienoyl-CoA + CoA => 3-oxo-10(R)-hydroxy-octadeca-(6E,8E,12Z)-trienoyl-CoA + acetyl-CoA  (mitochondria)
   Genes: HADHA and HADHB and ACAA2

22031. MAR01170_EXP_1, EC 3.1.2.2
   3-oxo-10(R)-hydroxy-octadeca-(6E,8E,12Z)-trienoyl-CoA + H2O => 3-oxo-10(R)-hydroxy-octadeca-(6E,8E,12Z)-trienoate + CoA + H+  (mitochondria)
   Genes: ACOT7

22032. MAR01174, EC 2.3.1.16, 1.1.1.211
   3-oxo-10(R)-hydroxy-octadeca-(6E,8E,12Z)-trienoate + CoA => 8(R)-hydroxy-hexadeca-(4E,6E,10Z)-trienoate + acetyl-CoA  (mitochondria)
   Genes: HADHA and HADHB and ACAA2

22033. MAR01175_EXP_1, EC 1.3.3.6
   8(R)-hydroxy-hexadeca-(4E,6E,10Z)-trienoate + O2 => 8(R)-hydroxy-hexadeca-(2E,4E,6E,10Z)-tetraenoate + H2O2  (mitochondria)
   Genes: ACOX3

22034. MAR01176, EC 1.3.1.34
   8(R)-hydroxy-hexadeca-(2E,4E,6E,10Z)-tetraenoate + H+ + NADPH => 8(R)-hydroxy-hexadeca-(2E,6E,10Z)-trienoate + NADP+  (mitochondria)
   Genes: DECR1

22035. MAR01177, EC 4.2.1.17
   8(R)-hydroxy-hexadeca-(2E,6E,10Z)-trienoate + H2O => 3(S),8(R)-dihydroxy-(6E,10Z)-hexadecadienoate  (mitochondria)
   Genes: HADHA

22036. MAR01178, EC 1.1.1.35, 1.1.1.211
   3(S),8(R)-dihydroxy-(6E,10Z)-hexadecadienoate + NAD+ => 3-oxo-8(R)-hydroxy-hexadeca-(6E,10Z)-dienoate + H+ + NADH  (mitochondria)
   Genes: HSD17B10 and HADHA and HADH

22037. MAR01179, EC 2.3.1.16, 1.1.1.211
   3-oxo-8(R)-hydroxy-hexadeca-(6E,10Z)-dienoate + CoA => 6(R)-hydroxy-tetradeca-(4E,8Z)-dienoate + acetyl-CoA  (mitochondria)
   Genes: HADHA and HADHB and ACAA2

22038. MAR01180_EXP_1, EC 1.3.3.6
   6(R)-hydroxy-tetradeca-(4E,8Z)-dienoate + O2 => 6(R)-hydroxy-tetradeca-(2E,4E,8Z)-trienoate + H2O2  (mitochondria)
   Genes: ACOX3

22039. MAR01181, EC 1.3.1.34
   6(R)-hydroxy-tetradeca-(2E,4E,8Z)-trienoate + H+ + NADPH => 6(R)-hydroxy-tetradeca-(2E,8Z)-dienoate + NADP+  (mitochondria)
   Genes: DECR1

22040. (reversible), EC 1.3.1.34
   6(R)-hydroxy-tetradeca-(2E,8Z)-dienoate + NADP+ => 6(R)-hydroxy-tetradeca-(2E,4E,8Z)-trienoate + H+ + NADPH  (mitochondria)
   Genes: DECR1

22041. MAR01182, EC 4.2.1.17
   6(R)-hydroxy-tetradeca-(2E,8Z)-dienoate + H2O => 3(S),6(R)-dihydroxy-tetradec-(8Z)-enoate  (mitochondria)
   Genes: HADHA

22042. MAR01183, EC 1.1.1.35, 1.1.1.211
   3(S),6(R)-dihydroxy-tetradec-(8Z)-enoate + NAD+ => 3-oxo-6(R)-hydroxy-tetradec-8-cis-enoate + H+ + NADH  (mitochondria)
   Genes: HSD17B10 and HADHA and HADH

22043. MAR01184, EC 2.3.1.16, 1.1.1.211
   3-oxo-6(R)-hydroxy-tetradec-8-cis-enoate + CoA => 4(R)-hydroxy-dodec-(6Z)-enoate + acetyl-CoA  (mitochondria)
   Genes: HADHA and HADHB and ACAA2

22044. MAR01185
   4(R)-hydroxy-dodec-(6Z)-enoate + CoA => (2E)-dodecenoyl-CoA + H+ + O2  (mitochondria)

22045. MAR01180_EXP_2, EC 1.3.3.6
   6(R)-hydroxy-tetradeca-(4E,8Z)-dienoate + O2 => 6(R)-hydroxy-tetradeca-(2E,4E,8Z)-trienoate + H2O2  (mitochondria)
   Genes: ACOX1

22046. MAR01175_EXP_2, EC 1.3.3.6
   8(R)-hydroxy-hexadeca-(4E,6E,10Z)-trienoate + O2 => 8(R)-hydroxy-hexadeca-(2E,4E,6E,10Z)-tetraenoate + H2O2  (mitochondria)
   Genes: ACOX1

22047. MAR01170_EXP_2, EC 3.1.2.2
   3-oxo-10(R)-hydroxy-octadeca-(6E,8E,12Z)-trienoyl-CoA + H2O => 3-oxo-10(R)-hydroxy-octadeca-(6E,8E,12Z)-trienoate + CoA + H+  (mitochondria)
   Genes: ACOT2

22048. MAR01170_EXP_3, EC 3.1.2.2
   3-oxo-10(R)-hydroxy-octadeca-(6E,8E,12Z)-trienoyl-CoA + H2O => 3-oxo-10(R)-hydroxy-octadeca-(6E,8E,12Z)-trienoate + CoA + H+  (mitochondria)
   Genes: BAAT

22049. MAR01170_EXP_4, EC 3.1.2.2
   3-oxo-10(R)-hydroxy-octadeca-(6E,8E,12Z)-trienoyl-CoA + H2O => 3-oxo-10(R)-hydroxy-octadeca-(6E,8E,12Z)-trienoate + CoA + H+  (mitochondria)
   Genes: ACOT4

22050. MAR01170_EXP_5, EC 3.1.2.2
   3-oxo-10(R)-hydroxy-octadeca-(6E,8E,12Z)-trienoyl-CoA + H2O => 3-oxo-10(R)-hydroxy-octadeca-(6E,8E,12Z)-trienoate + CoA + H+  (mitochondria)
   Genes: ACOT1

22051. MAR01170_EXP_6, EC 3.1.2.2
   3-oxo-10(R)-hydroxy-octadeca-(6E,8E,12Z)-trienoyl-CoA + H2O => 3-oxo-10(R)-hydroxy-octadeca-(6E,8E,12Z)-trienoate + CoA + H+  (mitochondria)
   Genes: ACOT6

22052. MAR01161_EXP_2, EC 1.3.3.6
   5-oxo-12(R)-hydroxy-eicosa-(8E,10E,14Z)-trienoyl-CoA + O2 => 5-oxo-12(R)-hydroxy-eicosa-(2E,8E,10E,14Z)-tetraenoyl-CoA + H2O2  (mitochondria)
   Genes: ACOX1

22053. MAR01158_EXP_2, EC 6.2.1.3
   6,7-dihydro-5-oxo-LTB4 + ATP + CoA => 5-oxo-12(R)-hydroxy-eicosa-(8E,10E,14Z)-trienoyl-CoA + AMP + PPi  (mitochondria)
   Genes: ACSBG1

22054. MAR01158_EXP_3, EC 6.2.1.3
   6,7-dihydro-5-oxo-LTB4 + ATP + CoA => 5-oxo-12(R)-hydroxy-eicosa-(8E,10E,14Z)-trienoyl-CoA + AMP + PPi  (mitochondria)
   Genes: ACSL3

22055. MAR01158_EXP_4, EC 6.2.1.3
   6,7-dihydro-5-oxo-LTB4 + ATP + CoA => 5-oxo-12(R)-hydroxy-eicosa-(8E,10E,14Z)-trienoyl-CoA + AMP + PPi  (mitochondria)
   Genes: ACSBG2

22056. MAR01158_EXP_5, EC 6.2.1.3
   6,7-dihydro-5-oxo-LTB4 + ATP + CoA => 5-oxo-12(R)-hydroxy-eicosa-(8E,10E,14Z)-trienoyl-CoA + AMP + PPi  (mitochondria)
   Genes: SLC27A2

22057. MAR01158_EXP_6, EC 6.2.1.3
   6,7-dihydro-5-oxo-LTB4 + ATP + CoA => 5-oxo-12(R)-hydroxy-eicosa-(8E,10E,14Z)-trienoyl-CoA + AMP + PPi  (mitochondria)
   Genes: ACSL1

22058. MAR01158_EXP_7, EC 6.2.1.3
   6,7-dihydro-5-oxo-LTB4 + ATP + CoA => 5-oxo-12(R)-hydroxy-eicosa-(8E,10E,14Z)-trienoyl-CoA + AMP + PPi  (mitochondria)
   Genes: ACSL6

22059. MAR01158_EXP_8, EC 6.2.1.3
   6,7-dihydro-5-oxo-LTB4 + ATP + CoA => 5-oxo-12(R)-hydroxy-eicosa-(8E,10E,14Z)-trienoyl-CoA + AMP + PPi  (mitochondria)
   Genes: ACSL5

22060. MAR01148_EXP_1, EC 1.1.1.184
   5-oxo-6-trans-LTB4 + H+ + NADPH => 6-trans-LTB4 + NADP+  (peroxisome)
   Genes: DHRS4

22061. (reversible), EC 1.1.1.184
   6-trans-LTB4 + NADP+ => 5-oxo-6-trans-LTB4 + H+ + NADPH  (peroxisome)
   Genes: DHRS4

22062. MAR01148_EXP_2, EC 1.1.1.184
   5-oxo-6-trans-LTB4 + H+ + NADPH => 6-trans-LTB4 + NADP+  (peroxisome)
   Genes: CBR1

22063. (reversible), EC 1.1.1.184
   6-trans-LTB4 + NADP+ => 5-oxo-6-trans-LTB4 + H+ + NADPH  (peroxisome)
   Genes: CBR1

22064. MAR01148_EXP_3, EC 1.1.1.184
   5-oxo-6-trans-LTB4 + H+ + NADPH => 6-trans-LTB4 + NADP+  (peroxisome)
   Genes: CBR3

22065. (reversible), EC 1.1.1.184
   6-trans-LTB4 + NADP+ => 5-oxo-6-trans-LTB4 + H+ + NADPH  (peroxisome)
   Genes: CBR3

22066. MAR01152_EXP_1
   5-oxo-6-trans-LTB4 + H+ + NADPH => 6,7-dihydro-5-oxo-LTB4 + NADP+  (peroxisome)
   Genes: CYP3A43

22067. (reversible)
   6,7-dihydro-5-oxo-LTB4 + NADP+ => 5-oxo-6-trans-LTB4 + H+ + NADPH  (peroxisome)
   Genes: CYP3A43

22068. MAR01152_EXP_10
   5-oxo-6-trans-LTB4 + H+ + NADPH => 6,7-dihydro-5-oxo-LTB4 + NADP+  (peroxisome)
   Genes: CYP2C8

22069. (reversible)
   6,7-dihydro-5-oxo-LTB4 + NADP+ => 5-oxo-6-trans-LTB4 + H+ + NADPH  (peroxisome)
   Genes: CYP2C8

22070. MAR01152_EXP_11
   5-oxo-6-trans-LTB4 + H+ + NADPH => 6,7-dihydro-5-oxo-LTB4 + NADP+  (peroxisome)
   Genes: CYP1A1

22071. (reversible)
   6,7-dihydro-5-oxo-LTB4 + NADP+ => 5-oxo-6-trans-LTB4 + H+ + NADPH  (peroxisome)
   Genes: CYP1A1

22072. MAR01152_EXP_12
   5-oxo-6-trans-LTB4 + H+ + NADPH => 6,7-dihydro-5-oxo-LTB4 + NADP+  (peroxisome)
   Genes: CYP1A2

22073. (reversible)
   6,7-dihydro-5-oxo-LTB4 + NADP+ => 5-oxo-6-trans-LTB4 + H+ + NADPH  (peroxisome)
   Genes: CYP1A2

22074. MAR01152_EXP_13
   5-oxo-6-trans-LTB4 + H+ + NADPH => 6,7-dihydro-5-oxo-LTB4 + NADP+  (peroxisome)
   Genes: CYP4B1

22075. (reversible)
   6,7-dihydro-5-oxo-LTB4 + NADP+ => 5-oxo-6-trans-LTB4 + H+ + NADPH  (peroxisome)
   Genes: CYP4B1

22076. MAR01152_EXP_14
   5-oxo-6-trans-LTB4 + H+ + NADPH => 6,7-dihydro-5-oxo-LTB4 + NADP+  (peroxisome)
   Genes: CYP2U1

22077. (reversible)
   6,7-dihydro-5-oxo-LTB4 + NADP+ => 5-oxo-6-trans-LTB4 + H+ + NADPH  (peroxisome)
   Genes: CYP2U1

22078. MAR01152_EXP_15
   5-oxo-6-trans-LTB4 + H+ + NADPH => 6,7-dihydro-5-oxo-LTB4 + NADP+  (peroxisome)
   Genes: CYP3A4

22079. (reversible)
   6,7-dihydro-5-oxo-LTB4 + NADP+ => 5-oxo-6-trans-LTB4 + H+ + NADPH  (peroxisome)
   Genes: CYP3A4

22080. MAR01152_EXP_16
   5-oxo-6-trans-LTB4 + H+ + NADPH => 6,7-dihydro-5-oxo-LTB4 + NADP+  (peroxisome)
   Genes: CYP3A7

22081. (reversible)
   6,7-dihydro-5-oxo-LTB4 + NADP+ => 5-oxo-6-trans-LTB4 + H+ + NADPH  (peroxisome)
   Genes: CYP3A7

22082. MAR01152_EXP_17
   5-oxo-6-trans-LTB4 + H+ + NADPH => 6,7-dihydro-5-oxo-LTB4 + NADP+  (peroxisome)
   Genes: CYP2S1

22083. (reversible)
   6,7-dihydro-5-oxo-LTB4 + NADP+ => 5-oxo-6-trans-LTB4 + H+ + NADPH  (peroxisome)
   Genes: CYP2S1

22084. MAR01152_EXP_18
   5-oxo-6-trans-LTB4 + H+ + NADPH => 6,7-dihydro-5-oxo-LTB4 + NADP+  (peroxisome)
   Genes: CYP4F11

22085. (reversible)
   6,7-dihydro-5-oxo-LTB4 + NADP+ => 5-oxo-6-trans-LTB4 + H+ + NADPH  (peroxisome)
   Genes: CYP4F11

22086. MAR01152_EXP_19
   5-oxo-6-trans-LTB4 + H+ + NADPH => 6,7-dihydro-5-oxo-LTB4 + NADP+  (peroxisome)
   Genes: CYP4Z1

22087. (reversible)
   6,7-dihydro-5-oxo-LTB4 + NADP+ => 5-oxo-6-trans-LTB4 + H+ + NADPH  (peroxisome)
   Genes: CYP4Z1

22088. MAR01152_EXP_2
   5-oxo-6-trans-LTB4 + H+ + NADPH => 6,7-dihydro-5-oxo-LTB4 + NADP+  (peroxisome)
   Genes: CYP2D6

22089. (reversible)
   6,7-dihydro-5-oxo-LTB4 + NADP+ => 5-oxo-6-trans-LTB4 + H+ + NADPH  (peroxisome)
   Genes: CYP2D6

22090. MAR01152_EXP_20
   5-oxo-6-trans-LTB4 + H+ + NADPH => 6,7-dihydro-5-oxo-LTB4 + NADP+  (peroxisome)
   Genes: CYP4F12

22091. (reversible)
   6,7-dihydro-5-oxo-LTB4 + NADP+ => 5-oxo-6-trans-LTB4 + H+ + NADPH  (peroxisome)
   Genes: CYP4F12

22092. MAR01152_EXP_21
   5-oxo-6-trans-LTB4 + H+ + NADPH => 6,7-dihydro-5-oxo-LTB4 + NADP+  (peroxisome)
   Genes: CYP4X1

22093. (reversible)
   6,7-dihydro-5-oxo-LTB4 + NADP+ => 5-oxo-6-trans-LTB4 + H+ + NADPH  (peroxisome)
   Genes: CYP4X1

22094. MAR01152_EXP_22
   5-oxo-6-trans-LTB4 + H+ + NADPH => 6,7-dihydro-5-oxo-LTB4 + NADP+  (peroxisome)
   Genes: CYP4F8

22095. (reversible)
   6,7-dihydro-5-oxo-LTB4 + NADP+ => 5-oxo-6-trans-LTB4 + H+ + NADPH  (peroxisome)
   Genes: CYP4F8

22096. MAR01152_EXP_23
   5-oxo-6-trans-LTB4 + H+ + NADPH => 6,7-dihydro-5-oxo-LTB4 + NADP+  (peroxisome)
   Genes: CYP2B6

22097. (reversible)
   6,7-dihydro-5-oxo-LTB4 + NADP+ => 5-oxo-6-trans-LTB4 + H+ + NADPH  (peroxisome)
   Genes: CYP2B6

22098. MAR01152_EXP_24
   5-oxo-6-trans-LTB4 + H+ + NADPH => 6,7-dihydro-5-oxo-LTB4 + NADP+  (peroxisome)
   Genes: CYP2F1

22099. (reversible)
   6,7-dihydro-5-oxo-LTB4 + NADP+ => 5-oxo-6-trans-LTB4 + H+ + NADPH  (peroxisome)
   Genes: CYP2F1

22100. MAR01152_EXP_25
   5-oxo-6-trans-LTB4 + H+ + NADPH => 6,7-dihydro-5-oxo-LTB4 + NADP+  (peroxisome)
   Genes: CYP2A13

22101. (reversible)
   6,7-dihydro-5-oxo-LTB4 + NADP+ => 5-oxo-6-trans-LTB4 + H+ + NADPH  (peroxisome)
   Genes: CYP2A13

22102. MAR01152_EXP_26
   5-oxo-6-trans-LTB4 + H+ + NADPH => 6,7-dihydro-5-oxo-LTB4 + NADP+  (peroxisome)
   Genes: CYP2A7

22103. (reversible)
   6,7-dihydro-5-oxo-LTB4 + NADP+ => 5-oxo-6-trans-LTB4 + H+ + NADPH  (peroxisome)
   Genes: CYP2A7

22104. MAR01152_EXP_27
   5-oxo-6-trans-LTB4 + H+ + NADPH => 6,7-dihydro-5-oxo-LTB4 + NADP+  (peroxisome)
   Genes: CYP2A6

22105. (reversible)
   6,7-dihydro-5-oxo-LTB4 + NADP+ => 5-oxo-6-trans-LTB4 + H+ + NADPH  (peroxisome)
   Genes: CYP2A6

22106. MAR01152_EXP_3
   5-oxo-6-trans-LTB4 + H+ + NADPH => 6,7-dihydro-5-oxo-LTB4 + NADP+  (peroxisome)
   Genes: CYP3A5

22107. (reversible)
   6,7-dihydro-5-oxo-LTB4 + NADP+ => 5-oxo-6-trans-LTB4 + H+ + NADPH  (peroxisome)
   Genes: CYP3A5

22108. MAR01152_EXP_4
   5-oxo-6-trans-LTB4 + H+ + NADPH => 6,7-dihydro-5-oxo-LTB4 + NADP+  (peroxisome)
   Genes: CYP2C18

22109. (reversible)
   6,7-dihydro-5-oxo-LTB4 + NADP+ => 5-oxo-6-trans-LTB4 + H+ + NADPH  (peroxisome)
   Genes: CYP2C18

22110. MAR01152_EXP_5
   5-oxo-6-trans-LTB4 + H+ + NADPH => 6,7-dihydro-5-oxo-LTB4 + NADP+  (peroxisome)
   Genes: CYP2E1

22111. (reversible)
   6,7-dihydro-5-oxo-LTB4 + NADP+ => 5-oxo-6-trans-LTB4 + H+ + NADPH  (peroxisome)
   Genes: CYP2E1

22112. MAR01152_EXP_6
   5-oxo-6-trans-LTB4 + H+ + NADPH => 6,7-dihydro-5-oxo-LTB4 + NADP+  (peroxisome)
   Genes: CYP2J2

22113. (reversible)
   6,7-dihydro-5-oxo-LTB4 + NADP+ => 5-oxo-6-trans-LTB4 + H+ + NADPH  (peroxisome)
   Genes: CYP2J2

22114. MAR01152_EXP_7
   5-oxo-6-trans-LTB4 + H+ + NADPH => 6,7-dihydro-5-oxo-LTB4 + NADP+  (peroxisome)
   Genes: CYP19A1

22115. (reversible)
   6,7-dihydro-5-oxo-LTB4 + NADP+ => 5-oxo-6-trans-LTB4 + H+ + NADPH  (peroxisome)
   Genes: CYP19A1

22116. MAR01152_EXP_8
   5-oxo-6-trans-LTB4 + H+ + NADPH => 6,7-dihydro-5-oxo-LTB4 + NADP+  (peroxisome)
   Genes: CYP1B1

22117. (reversible)
   6,7-dihydro-5-oxo-LTB4 + NADP+ => 5-oxo-6-trans-LTB4 + H+ + NADPH  (peroxisome)
   Genes: CYP1B1

22118. MAR01152_EXP_9
   5-oxo-6-trans-LTB4 + H+ + NADPH => 6,7-dihydro-5-oxo-LTB4 + NADP+  (peroxisome)
   Genes: CYP2C9

22119. (reversible)
   6,7-dihydro-5-oxo-LTB4 + NADP+ => 5-oxo-6-trans-LTB4 + H+ + NADPH  (peroxisome)
   Genes: CYP2C9

22120. MAR01156_EXP_1, EC 1.14.14.1
   6,7-dihydro-5-oxo-LTB4 + H+ + NADPH => 6,7-dihydro-LTB4 + NADP+  (peroxisome)
   Genes: CYP3A43

22121. (reversible), EC 1.14.14.1
   6,7-dihydro-LTB4 + NADP+ => 6,7-dihydro-5-oxo-LTB4 + H+ + NADPH  (peroxisome)
   Genes: CYP3A43

22122. MAR01156_EXP_10, EC 1.14.14.1
   6,7-dihydro-5-oxo-LTB4 + H+ + NADPH => 6,7-dihydro-LTB4 + NADP+  (peroxisome)
   Genes: CYP2C8

22123. (reversible), EC 1.14.14.1
   6,7-dihydro-LTB4 + NADP+ => 6,7-dihydro-5-oxo-LTB4 + H+ + NADPH  (peroxisome)
   Genes: CYP2C8

22124. MAR01156_EXP_11, EC 1.14.14.1
   6,7-dihydro-5-oxo-LTB4 + H+ + NADPH => 6,7-dihydro-LTB4 + NADP+  (peroxisome)
   Genes: CYP1A1

22125. (reversible), EC 1.14.14.1
   6,7-dihydro-LTB4 + NADP+ => 6,7-dihydro-5-oxo-LTB4 + H+ + NADPH  (peroxisome)
   Genes: CYP1A1

22126. MAR01156_EXP_12, EC 1.14.14.1
   6,7-dihydro-5-oxo-LTB4 + H+ + NADPH => 6,7-dihydro-LTB4 + NADP+  (peroxisome)
   Genes: CYP1A2

22127. (reversible), EC 1.14.14.1
   6,7-dihydro-LTB4 + NADP+ => 6,7-dihydro-5-oxo-LTB4 + H+ + NADPH  (peroxisome)
   Genes: CYP1A2

22128. MAR01156_EXP_13, EC 1.14.14.1
   6,7-dihydro-5-oxo-LTB4 + H+ + NADPH => 6,7-dihydro-LTB4 + NADP+  (peroxisome)
   Genes: CYP4B1

22129. (reversible), EC 1.14.14.1
   6,7-dihydro-LTB4 + NADP+ => 6,7-dihydro-5-oxo-LTB4 + H+ + NADPH  (peroxisome)
   Genes: CYP4B1

22130. MAR01156_EXP_14, EC 1.14.14.1
   6,7-dihydro-5-oxo-LTB4 + H+ + NADPH => 6,7-dihydro-LTB4 + NADP+  (peroxisome)
   Genes: CYP2U1

22131. (reversible), EC 1.14.14.1
   6,7-dihydro-LTB4 + NADP+ => 6,7-dihydro-5-oxo-LTB4 + H+ + NADPH  (peroxisome)
   Genes: CYP2U1

22132. MAR01156_EXP_15, EC 1.14.14.1
   6,7-dihydro-5-oxo-LTB4 + H+ + NADPH => 6,7-dihydro-LTB4 + NADP+  (peroxisome)
   Genes: CYP3A4

22133. (reversible), EC 1.14.14.1
   6,7-dihydro-LTB4 + NADP+ => 6,7-dihydro-5-oxo-LTB4 + H+ + NADPH  (peroxisome)
   Genes: CYP3A4

22134. MAR01156_EXP_16, EC 1.14.14.1
   6,7-dihydro-5-oxo-LTB4 + H+ + NADPH => 6,7-dihydro-LTB4 + NADP+  (peroxisome)
   Genes: CYP3A7

22135. (reversible), EC 1.14.14.1
   6,7-dihydro-LTB4 + NADP+ => 6,7-dihydro-5-oxo-LTB4 + H+ + NADPH  (peroxisome)
   Genes: CYP3A7

22136. MAR01156_EXP_17, EC 1.14.14.1
   6,7-dihydro-5-oxo-LTB4 + H+ + NADPH => 6,7-dihydro-LTB4 + NADP+  (peroxisome)
   Genes: CYP2C19

22137. (reversible), EC 1.14.14.1
   6,7-dihydro-LTB4 + NADP+ => 6,7-dihydro-5-oxo-LTB4 + H+ + NADPH  (peroxisome)
   Genes: CYP2C19

22138. MAR01156_EXP_18, EC 1.14.14.1
   6,7-dihydro-5-oxo-LTB4 + H+ + NADPH => 6,7-dihydro-LTB4 + NADP+  (peroxisome)
   Genes: CYP2S1

22139. (reversible), EC 1.14.14.1
   6,7-dihydro-LTB4 + NADP+ => 6,7-dihydro-5-oxo-LTB4 + H+ + NADPH  (peroxisome)
   Genes: CYP2S1

22140. MAR01156_EXP_19, EC 1.14.14.1
   6,7-dihydro-5-oxo-LTB4 + H+ + NADPH => 6,7-dihydro-LTB4 + NADP+  (peroxisome)
   Genes: CYP4F11

22141. (reversible), EC 1.14.14.1
   6,7-dihydro-LTB4 + NADP+ => 6,7-dihydro-5-oxo-LTB4 + H+ + NADPH  (peroxisome)
   Genes: CYP4F11

22142. MAR01156_EXP_2, EC 1.14.14.1
   6,7-dihydro-5-oxo-LTB4 + H+ + NADPH => 6,7-dihydro-LTB4 + NADP+  (peroxisome)
   Genes: CYP2D6

22143. (reversible), EC 1.14.14.1
   6,7-dihydro-LTB4 + NADP+ => 6,7-dihydro-5-oxo-LTB4 + H+ + NADPH  (peroxisome)
   Genes: CYP2D6

22144. MAR01156_EXP_20, EC 1.14.14.1
   6,7-dihydro-5-oxo-LTB4 + H+ + NADPH => 6,7-dihydro-LTB4 + NADP+  (peroxisome)
   Genes: CYP4Z1

22145. (reversible), EC 1.14.14.1
   6,7-dihydro-LTB4 + NADP+ => 6,7-dihydro-5-oxo-LTB4 + H+ + NADPH  (peroxisome)
   Genes: CYP4Z1

22146. MAR01156_EXP_21, EC 1.14.14.1
   6,7-dihydro-5-oxo-LTB4 + H+ + NADPH => 6,7-dihydro-LTB4 + NADP+  (peroxisome)
   Genes: CYP4F12

22147. (reversible), EC 1.14.14.1
   6,7-dihydro-LTB4 + NADP+ => 6,7-dihydro-5-oxo-LTB4 + H+ + NADPH  (peroxisome)
   Genes: CYP4F12

22148. MAR01156_EXP_22, EC 1.14.14.1
   6,7-dihydro-5-oxo-LTB4 + H+ + NADPH => 6,7-dihydro-LTB4 + NADP+  (peroxisome)
   Genes: CYP4X1

22149. (reversible), EC 1.14.14.1
   6,7-dihydro-LTB4 + NADP+ => 6,7-dihydro-5-oxo-LTB4 + H+ + NADPH  (peroxisome)
   Genes: CYP4X1

22150. MAR01156_EXP_23, EC 1.14.14.1
   6,7-dihydro-5-oxo-LTB4 + H+ + NADPH => 6,7-dihydro-LTB4 + NADP+  (peroxisome)
   Genes: CYP4F8

22151. (reversible), EC 1.14.14.1
   6,7-dihydro-LTB4 + NADP+ => 6,7-dihydro-5-oxo-LTB4 + H+ + NADPH  (peroxisome)
   Genes: CYP4F8

22152. MAR01156_EXP_24, EC 1.14.14.1
   6,7-dihydro-5-oxo-LTB4 + H+ + NADPH => 6,7-dihydro-LTB4 + NADP+  (peroxisome)
   Genes: CYP2B6

22153. (reversible), EC 1.14.14.1
   6,7-dihydro-LTB4 + NADP+ => 6,7-dihydro-5-oxo-LTB4 + H+ + NADPH  (peroxisome)
   Genes: CYP2B6

22154. MAR01156_EXP_25, EC 1.14.14.1
   6,7-dihydro-5-oxo-LTB4 + H+ + NADPH => 6,7-dihydro-LTB4 + NADP+  (peroxisome)
   Genes: CYP2F1

22155. (reversible), EC 1.14.14.1
   6,7-dihydro-LTB4 + NADP+ => 6,7-dihydro-5-oxo-LTB4 + H+ + NADPH  (peroxisome)
   Genes: CYP2F1

22156. MAR01156_EXP_26, EC 1.14.14.1
   6,7-dihydro-5-oxo-LTB4 + H+ + NADPH => 6,7-dihydro-LTB4 + NADP+  (peroxisome)
   Genes: CYP2A13

22157. (reversible), EC 1.14.14.1
   6,7-dihydro-LTB4 + NADP+ => 6,7-dihydro-5-oxo-LTB4 + H+ + NADPH  (peroxisome)
   Genes: CYP2A13

22158. MAR01156_EXP_27, EC 1.14.14.1
   6,7-dihydro-5-oxo-LTB4 + H+ + NADPH => 6,7-dihydro-LTB4 + NADP+  (peroxisome)
   Genes: CYP2A7

22159. (reversible), EC 1.14.14.1
   6,7-dihydro-LTB4 + NADP+ => 6,7-dihydro-5-oxo-LTB4 + H+ + NADPH  (peroxisome)
   Genes: CYP2A7

22160. MAR01156_EXP_28, EC 1.14.14.1
   6,7-dihydro-5-oxo-LTB4 + H+ + NADPH => 6,7-dihydro-LTB4 + NADP+  (peroxisome)
   Genes: CYP2A6

22161. (reversible), EC 1.14.14.1
   6,7-dihydro-LTB4 + NADP+ => 6,7-dihydro-5-oxo-LTB4 + H+ + NADPH  (peroxisome)
   Genes: CYP2A6

22162. MAR01156_EXP_3, EC 1.14.14.1
   6,7-dihydro-5-oxo-LTB4 + H+ + NADPH => 6,7-dihydro-LTB4 + NADP+  (peroxisome)
   Genes: CYP3A5

22163. (reversible), EC 1.14.14.1
   6,7-dihydro-LTB4 + NADP+ => 6,7-dihydro-5-oxo-LTB4 + H+ + NADPH  (peroxisome)
   Genes: CYP3A5

22164. MAR01156_EXP_4, EC 1.14.14.1
   6,7-dihydro-5-oxo-LTB4 + H+ + NADPH => 6,7-dihydro-LTB4 + NADP+  (peroxisome)
   Genes: CYP2C18

22165. (reversible), EC 1.14.14.1
   6,7-dihydro-LTB4 + NADP+ => 6,7-dihydro-5-oxo-LTB4 + H+ + NADPH  (peroxisome)
   Genes: CYP2C18

22166. MAR01156_EXP_5, EC 1.14.14.1
   6,7-dihydro-5-oxo-LTB4 + H+ + NADPH => 6,7-dihydro-LTB4 + NADP+  (peroxisome)
   Genes: CYP2E1

22167. (reversible), EC 1.14.14.1
   6,7-dihydro-LTB4 + NADP+ => 6,7-dihydro-5-oxo-LTB4 + H+ + NADPH  (peroxisome)
   Genes: CYP2E1

22168. MAR01156_EXP_6, EC 1.14.14.1
   6,7-dihydro-5-oxo-LTB4 + H+ + NADPH => 6,7-dihydro-LTB4 + NADP+  (peroxisome)
   Genes: CYP2J2

22169. (reversible), EC 1.14.14.1
   6,7-dihydro-LTB4 + NADP+ => 6,7-dihydro-5-oxo-LTB4 + H+ + NADPH  (peroxisome)
   Genes: CYP2J2

22170. MAR01156_EXP_7, EC 1.14.14.1
   6,7-dihydro-5-oxo-LTB4 + H+ + NADPH => 6,7-dihydro-LTB4 + NADP+  (peroxisome)
   Genes: CYP19A1

22171. (reversible), EC 1.14.14.1
   6,7-dihydro-LTB4 + NADP+ => 6,7-dihydro-5-oxo-LTB4 + H+ + NADPH  (peroxisome)
   Genes: CYP19A1

22172. MAR01156_EXP_8, EC 1.14.14.1
   6,7-dihydro-5-oxo-LTB4 + H+ + NADPH => 6,7-dihydro-LTB4 + NADP+  (peroxisome)
   Genes: CYP1B1

22173. (reversible), EC 1.14.14.1
   6,7-dihydro-LTB4 + NADP+ => 6,7-dihydro-5-oxo-LTB4 + H+ + NADPH  (peroxisome)
   Genes: CYP1B1

22174. MAR01156_EXP_9, EC 1.14.14.1
   6,7-dihydro-5-oxo-LTB4 + H+ + NADPH => 6,7-dihydro-LTB4 + NADP+  (peroxisome)
   Genes: CYP2C9

22175. (reversible), EC 1.14.14.1
   6,7-dihydro-LTB4 + NADP+ => 6,7-dihydro-5-oxo-LTB4 + H+ + NADPH  (peroxisome)
   Genes: CYP2C9

22176. MAR01160_EXP_1, EC 6.2.1.3
   6,7-dihydro-5-oxo-LTB4 + ATP + CoA => 5-oxo-12(R)-hydroxy-eicosa-(8E,10E,14Z)-trienoyl-CoA + AMP + PPi  (peroxisome)
   Genes: ACSL4

22177. MAR01162_EXP_1, EC 1.3.3.6
   5-oxo-12(R)-hydroxy-eicosa-(8E,10E,14Z)-trienoyl-CoA + FAD => 5-oxo-12(R)-hydroxy-eicosa-(2E,8E,10E,14Z)-tetraenoyl-CoA + FADH2  (peroxisome)
   Genes: ACOX3

22178. MAR01164, EC 4.2.1.17
   5-oxo-12(R)-hydroxy-eicosa-(2E,8E,10E,14Z)-tetraenoyl-CoA + H2O => 3(S),12(R)-dihydroxy-5-oxo-eicosa-(8E,10E,14Z)-trienoyl-CoA  (peroxisome)
   Genes: HADHA and EHHADH and ECI1 and ECI2

22179. MAR01166, EC 1.1.1.35, 1.1.1.211
   3(S),12(R)-dihydroxy-5-oxo-eicosa-(8E,10E,14Z)-trienoyl-CoA + NAD+ => 3,5-dioxo-12(R)-hydroxy-eicosa-(8E,10E,14Z)-trienoyl-CoA + H+ + NADH  (peroxisome)
   Genes: ACAA1 and EHHADH and HSD17B4

22180. MAR01168, EC 2.3.1.16
   3,5-dioxo-12(R)-hydroxy-eicosa-(8E,10E,14Z)-trienoyl-CoA + CoA => 3-oxo-10(R)-hydroxy-octadeca-(6E,8E,12Z)-trienoyl-CoA + acetyl-CoA  (peroxisome)
   Genes: ACAA1 and MYO5B

22181. MAR01171_EXP_1, EC 3.1.2.2
   3-oxo-10(R)-hydroxy-octadeca-(6E,8E,12Z)-trienoyl-CoA + H2O => 3-oxo-10(R)-hydroxy-octadeca-(6E,8E,12Z)-trienoate + CoA + H+  (peroxisome)
   Genes: ACOT7

22182. MAR01171_EXP_2, EC 3.1.2.2
   3-oxo-10(R)-hydroxy-octadeca-(6E,8E,12Z)-trienoyl-CoA + H2O => 3-oxo-10(R)-hydroxy-octadeca-(6E,8E,12Z)-trienoate + CoA + H+  (peroxisome)
   Genes: ACOT2

22183. MAR01171_EXP_3, EC 3.1.2.2
   3-oxo-10(R)-hydroxy-octadeca-(6E,8E,12Z)-trienoyl-CoA + H2O => 3-oxo-10(R)-hydroxy-octadeca-(6E,8E,12Z)-trienoate + CoA + H+  (peroxisome)
   Genes: BAAT

22184. MAR01171_EXP_4, EC 3.1.2.2
   3-oxo-10(R)-hydroxy-octadeca-(6E,8E,12Z)-trienoyl-CoA + H2O => 3-oxo-10(R)-hydroxy-octadeca-(6E,8E,12Z)-trienoate + CoA + H+  (peroxisome)
   Genes: ACOT4

22185. MAR01171_EXP_5, EC 3.1.2.2
   3-oxo-10(R)-hydroxy-octadeca-(6E,8E,12Z)-trienoyl-CoA + H2O => 3-oxo-10(R)-hydroxy-octadeca-(6E,8E,12Z)-trienoate + CoA + H+  (peroxisome)
   Genes: ACOT1

22186. MAR01171_EXP_6, EC 3.1.2.2
   3-oxo-10(R)-hydroxy-octadeca-(6E,8E,12Z)-trienoyl-CoA + H2O => 3-oxo-10(R)-hydroxy-octadeca-(6E,8E,12Z)-trienoate + CoA + H+  (peroxisome)
   Genes: ACOT6

22187. MAR01162_EXP_2, EC 1.3.3.6
   5-oxo-12(R)-hydroxy-eicosa-(8E,10E,14Z)-trienoyl-CoA + FAD => 5-oxo-12(R)-hydroxy-eicosa-(2E,8E,10E,14Z)-tetraenoyl-CoA + FADH2  (peroxisome)
   Genes: ACOX1

22188. MAR01160_EXP_2, EC 6.2.1.3
   6,7-dihydro-5-oxo-LTB4 + ATP + CoA => 5-oxo-12(R)-hydroxy-eicosa-(8E,10E,14Z)-trienoyl-CoA + AMP + PPi  (peroxisome)
   Genes: ACSBG1

22189. MAR01160_EXP_3, EC 6.2.1.3
   6,7-dihydro-5-oxo-LTB4 + ATP + CoA => 5-oxo-12(R)-hydroxy-eicosa-(8E,10E,14Z)-trienoyl-CoA + AMP + PPi  (peroxisome)
   Genes: ACSL3

22190. MAR01160_EXP_4, EC 6.2.1.3
   6,7-dihydro-5-oxo-LTB4 + ATP + CoA => 5-oxo-12(R)-hydroxy-eicosa-(8E,10E,14Z)-trienoyl-CoA + AMP + PPi  (peroxisome)
   Genes: ACSBG2

22191. MAR01160_EXP_5, EC 6.2.1.3
   6,7-dihydro-5-oxo-LTB4 + ATP + CoA => 5-oxo-12(R)-hydroxy-eicosa-(8E,10E,14Z)-trienoyl-CoA + AMP + PPi  (peroxisome)
   Genes: SLC27A2

22192. MAR01160_EXP_6, EC 6.2.1.3
   6,7-dihydro-5-oxo-LTB4 + ATP + CoA => 5-oxo-12(R)-hydroxy-eicosa-(8E,10E,14Z)-trienoyl-CoA + AMP + PPi  (peroxisome)
   Genes: ACSL1

22193. MAR01160_EXP_7, EC 6.2.1.3
   6,7-dihydro-5-oxo-LTB4 + ATP + CoA => 5-oxo-12(R)-hydroxy-eicosa-(8E,10E,14Z)-trienoyl-CoA + AMP + PPi  (peroxisome)
   Genes: ACSL6

22194. MAR01160_EXP_8, EC 6.2.1.3
   6,7-dihydro-5-oxo-LTB4 + ATP + CoA => 5-oxo-12(R)-hydroxy-eicosa-(8E,10E,14Z)-trienoyl-CoA + AMP + PPi  (peroxisome)
   Genes: ACSL5

22195. MAR01151_EXP_1
   5-oxo-6-trans-LTB4 + H+ + NADPH => 6,7-dihydro-5-oxo-LTB4 + NADP+  (endoplasmic reticulum)
   Genes: CYP3A43

22196. (reversible)
   6,7-dihydro-5-oxo-LTB4 + NADP+ => 5-oxo-6-trans-LTB4 + H+ + NADPH  (endoplasmic reticulum)
   Genes: CYP3A43

22197. MAR01151_EXP_10
   5-oxo-6-trans-LTB4 + H+ + NADPH => 6,7-dihydro-5-oxo-LTB4 + NADP+  (endoplasmic reticulum)
   Genes: CYP2C8

22198. (reversible)
   6,7-dihydro-5-oxo-LTB4 + NADP+ => 5-oxo-6-trans-LTB4 + H+ + NADPH  (endoplasmic reticulum)
   Genes: CYP2C8

22199. MAR01151_EXP_11
   5-oxo-6-trans-LTB4 + H+ + NADPH => 6,7-dihydro-5-oxo-LTB4 + NADP+  (endoplasmic reticulum)
   Genes: CYP1A1

22200. (reversible)
   6,7-dihydro-5-oxo-LTB4 + NADP+ => 5-oxo-6-trans-LTB4 + H+ + NADPH  (endoplasmic reticulum)
   Genes: CYP1A1

22201. MAR01151_EXP_12
   5-oxo-6-trans-LTB4 + H+ + NADPH => 6,7-dihydro-5-oxo-LTB4 + NADP+  (endoplasmic reticulum)
   Genes: CYP1A2

22202. (reversible)
   6,7-dihydro-5-oxo-LTB4 + NADP+ => 5-oxo-6-trans-LTB4 + H+ + NADPH  (endoplasmic reticulum)
   Genes: CYP1A2

22203. MAR01151_EXP_13
   5-oxo-6-trans-LTB4 + H+ + NADPH => 6,7-dihydro-5-oxo-LTB4 + NADP+  (endoplasmic reticulum)
   Genes: CYP4B1

22204. (reversible)
   6,7-dihydro-5-oxo-LTB4 + NADP+ => 5-oxo-6-trans-LTB4 + H+ + NADPH  (endoplasmic reticulum)
   Genes: CYP4B1

22205. MAR01151_EXP_14
   5-oxo-6-trans-LTB4 + H+ + NADPH => 6,7-dihydro-5-oxo-LTB4 + NADP+  (endoplasmic reticulum)
   Genes: CYP2U1

22206. (reversible)
   6,7-dihydro-5-oxo-LTB4 + NADP+ => 5-oxo-6-trans-LTB4 + H+ + NADPH  (endoplasmic reticulum)
   Genes: CYP2U1

22207. MAR01151_EXP_15
   5-oxo-6-trans-LTB4 + H+ + NADPH => 6,7-dihydro-5-oxo-LTB4 + NADP+  (endoplasmic reticulum)
   Genes: CYP3A4

22208. (reversible)
   6,7-dihydro-5-oxo-LTB4 + NADP+ => 5-oxo-6-trans-LTB4 + H+ + NADPH  (endoplasmic reticulum)
   Genes: CYP3A4

22209. MAR01151_EXP_16
   5-oxo-6-trans-LTB4 + H+ + NADPH => 6,7-dihydro-5-oxo-LTB4 + NADP+  (endoplasmic reticulum)
   Genes: CYP3A7

22210. (reversible)
   6,7-dihydro-5-oxo-LTB4 + NADP+ => 5-oxo-6-trans-LTB4 + H+ + NADPH  (endoplasmic reticulum)
   Genes: CYP3A7

22211. MAR01151_EXP_17
   5-oxo-6-trans-LTB4 + H+ + NADPH => 6,7-dihydro-5-oxo-LTB4 + NADP+  (endoplasmic reticulum)
   Genes: CYP2S1

22212. (reversible)
   6,7-dihydro-5-oxo-LTB4 + NADP+ => 5-oxo-6-trans-LTB4 + H+ + NADPH  (endoplasmic reticulum)
   Genes: CYP2S1

22213. MAR01151_EXP_18
   5-oxo-6-trans-LTB4 + H+ + NADPH => 6,7-dihydro-5-oxo-LTB4 + NADP+  (endoplasmic reticulum)
   Genes: CYP4F11

22214. (reversible)
   6,7-dihydro-5-oxo-LTB4 + NADP+ => 5-oxo-6-trans-LTB4 + H+ + NADPH  (endoplasmic reticulum)
   Genes: CYP4F11

22215. MAR01151_EXP_19
   5-oxo-6-trans-LTB4 + H+ + NADPH => 6,7-dihydro-5-oxo-LTB4 + NADP+  (endoplasmic reticulum)
   Genes: CYP4Z1

22216. (reversible)
   6,7-dihydro-5-oxo-LTB4 + NADP+ => 5-oxo-6-trans-LTB4 + H+ + NADPH  (endoplasmic reticulum)
   Genes: CYP4Z1

22217. MAR01151_EXP_2
   5-oxo-6-trans-LTB4 + H+ + NADPH => 6,7-dihydro-5-oxo-LTB4 + NADP+  (endoplasmic reticulum)
   Genes: CYP2D6

22218. (reversible)
   6,7-dihydro-5-oxo-LTB4 + NADP+ => 5-oxo-6-trans-LTB4 + H+ + NADPH  (endoplasmic reticulum)
   Genes: CYP2D6

22219. MAR01151_EXP_20
   5-oxo-6-trans-LTB4 + H+ + NADPH => 6,7-dihydro-5-oxo-LTB4 + NADP+  (endoplasmic reticulum)
   Genes: CYP4F12

22220. (reversible)
   6,7-dihydro-5-oxo-LTB4 + NADP+ => 5-oxo-6-trans-LTB4 + H+ + NADPH  (endoplasmic reticulum)
   Genes: CYP4F12

22221. MAR01151_EXP_21
   5-oxo-6-trans-LTB4 + H+ + NADPH => 6,7-dihydro-5-oxo-LTB4 + NADP+  (endoplasmic reticulum)
   Genes: CYP4X1

22222. (reversible)
   6,7-dihydro-5-oxo-LTB4 + NADP+ => 5-oxo-6-trans-LTB4 + H+ + NADPH  (endoplasmic reticulum)
   Genes: CYP4X1

22223. MAR01151_EXP_22
   5-oxo-6-trans-LTB4 + H+ + NADPH => 6,7-dihydro-5-oxo-LTB4 + NADP+  (endoplasmic reticulum)
   Genes: CYP4F8

22224. (reversible)
   6,7-dihydro-5-oxo-LTB4 + NADP+ => 5-oxo-6-trans-LTB4 + H+ + NADPH  (endoplasmic reticulum)
   Genes: CYP4F8

22225. MAR01151_EXP_23
   5-oxo-6-trans-LTB4 + H+ + NADPH => 6,7-dihydro-5-oxo-LTB4 + NADP+  (endoplasmic reticulum)
   Genes: CYP2B6

22226. (reversible)
   6,7-dihydro-5-oxo-LTB4 + NADP+ => 5-oxo-6-trans-LTB4 + H+ + NADPH  (endoplasmic reticulum)
   Genes: CYP2B6

22227. MAR01151_EXP_24
   5-oxo-6-trans-LTB4 + H+ + NADPH => 6,7-dihydro-5-oxo-LTB4 + NADP+  (endoplasmic reticulum)
   Genes: CYP2F1

22228. (reversible)
   6,7-dihydro-5-oxo-LTB4 + NADP+ => 5-oxo-6-trans-LTB4 + H+ + NADPH  (endoplasmic reticulum)
   Genes: CYP2F1

22229. MAR01151_EXP_25
   5-oxo-6-trans-LTB4 + H+ + NADPH => 6,7-dihydro-5-oxo-LTB4 + NADP+  (endoplasmic reticulum)
   Genes: CYP2A13

22230. (reversible)
   6,7-dihydro-5-oxo-LTB4 + NADP+ => 5-oxo-6-trans-LTB4 + H+ + NADPH  (endoplasmic reticulum)
   Genes: CYP2A13

22231. MAR01151_EXP_26
   5-oxo-6-trans-LTB4 + H+ + NADPH => 6,7-dihydro-5-oxo-LTB4 + NADP+  (endoplasmic reticulum)
   Genes: CYP2A7

22232. (reversible)
   6,7-dihydro-5-oxo-LTB4 + NADP+ => 5-oxo-6-trans-LTB4 + H+ + NADPH  (endoplasmic reticulum)
   Genes: CYP2A7

22233. MAR01151_EXP_27
   5-oxo-6-trans-LTB4 + H+ + NADPH => 6,7-dihydro-5-oxo-LTB4 + NADP+  (endoplasmic reticulum)
   Genes: CYP2A6

22234. (reversible)
   6,7-dihydro-5-oxo-LTB4 + NADP+ => 5-oxo-6-trans-LTB4 + H+ + NADPH  (endoplasmic reticulum)
   Genes: CYP2A6

22235. MAR01151_EXP_3
   5-oxo-6-trans-LTB4 + H+ + NADPH => 6,7-dihydro-5-oxo-LTB4 + NADP+  (endoplasmic reticulum)
   Genes: CYP3A5

22236. (reversible)
   6,7-dihydro-5-oxo-LTB4 + NADP+ => 5-oxo-6-trans-LTB4 + H+ + NADPH  (endoplasmic reticulum)
   Genes: CYP3A5

22237. MAR01151_EXP_4
   5-oxo-6-trans-LTB4 + H+ + NADPH => 6,7-dihydro-5-oxo-LTB4 + NADP+  (endoplasmic reticulum)
   Genes: CYP2C18

22238. (reversible)
   6,7-dihydro-5-oxo-LTB4 + NADP+ => 5-oxo-6-trans-LTB4 + H+ + NADPH  (endoplasmic reticulum)
   Genes: CYP2C18

22239. MAR01151_EXP_5
   5-oxo-6-trans-LTB4 + H+ + NADPH => 6,7-dihydro-5-oxo-LTB4 + NADP+  (endoplasmic reticulum)
   Genes: CYP2E1

22240. (reversible)
   6,7-dihydro-5-oxo-LTB4 + NADP+ => 5-oxo-6-trans-LTB4 + H+ + NADPH  (endoplasmic reticulum)
   Genes: CYP2E1

22241. MAR01151_EXP_6
   5-oxo-6-trans-LTB4 + H+ + NADPH => 6,7-dihydro-5-oxo-LTB4 + NADP+  (endoplasmic reticulum)
   Genes: CYP2J2